Pyrimidine metabolism in an organism or community that the file does not name
Subsystem of bin15.fa_assembly.RAST.mdl (vicru93/Community-scale-metabolic-modelling-in-AD), a genome-scale metabolic model of an organism or community that the file does not name. It holds 50 reactions and 31 genes.
The model file names no subsystems; reactions are grouped by the subsystem or pathway that their identifiers have in BiGG, VMH, KEGG or MetaCyc, so a group may be only a fragment of its pathway.

1. ATP:2'-deoxy-5-hydroxymethylcytidine-5'-diphosphate phosphotransferase (rxn00107_c0), EC 2.7.4.6
   ATP + 2'-Deoxy-5-hydroxymethylcytidine-5'-diphosphate => ADP + 2'-Deoxy-5-hydroxymethylcytidine-5'-triphosphate  (cytosol)
   Genes: bin15.fa_assembly.RAST.CDS.574_mRNA and bin15.fa_assembly.RAST.CDS.574

2. dATP:uridine 5'-phosphotransferase (rxn01129_c0), EC 2.7.1.48
   dATP + Uridine <=> H+ + UMP + dADP  (cytosol)
   Genes: bin15.fa_assembly.RAST.CDS.94 and bin15.fa_assembly.RAST.CDS.94_mRNA

3. dGTP:uridine 5'-phosphotransferase (rxn01370_c0), EC 2.7.1.48
   dGTP + Uridine <=> H+ + UMP + dGDP  (cytosol)
   Genes: bin15.fa_assembly.RAST.CDS.94 and bin15.fa_assembly.RAST.CDS.94_mRNA

4. ATP:UMP phosphotransferase (rxn00119_c0), EC 2.7.4.4, 2.7.4.14, 2.7.4.22
   ATP + H+ + UMP <=> ADP + UDP  (cytosol)
   Genes: bin15.fa_assembly.RAST.CDS.160

5. dCTP:uridine 5'-phosphotransferase (rxn01674_c0), EC 2.7.1.48
   Uridine + dCTP <=> H+ + UMP + dCDP  (cytosol)
   Genes: bin15.fa_assembly.RAST.CDS.94 and bin15.fa_assembly.RAST.CDS.94_mRNA

6. dUTP:uridine 5'-phosphotransferase (rxn01679_c0), EC 2.7.1.48
   Uridine + dUTP <=> H+ + UMP + dUDP  (cytosol)
   Genes: bin15.fa_assembly.RAST.CDS.94 and bin15.fa_assembly.RAST.CDS.94_mRNA

7. ITP:uridine 5'-phosphotransferase (rxn00715_c0), EC 2.7.1.48
   ITP + Uridine <=> H+ + IDP + UMP  (cytosol)
   Genes: bin15.fa_assembly.RAST.CDS.94 and bin15.fa_assembly.RAST.CDS.94_mRNA

8. ITP:cytidine 5'-phosphotransferase (rxn00707_c0), EC 2.7.1.48
   ITP + Cytidine <=> CMP + H+ + IDP  (cytosol)
   Genes: bin15.fa_assembly.RAST.CDS.94 and bin15.fa_assembly.RAST.CDS.94_mRNA

9. dUTP:cytidine 5'-phosphotransferase (rxn01706_c0), EC 2.7.1.48
   dUTP + Cytidine <=> CMP + H+ + dUDP  (cytosol)
   Genes: bin15.fa_assembly.RAST.CDS.94 and bin15.fa_assembly.RAST.CDS.94_mRNA

10. ATP:dUDP phosphotransferase (rxn01678_c0), EC 2.7.4.6
   ATP + dUDP <=> ADP + dUTP  (cytosol)
   Genes: bin15.fa_assembly.RAST.CDS.574_mRNA and bin15.fa_assembly.RAST.CDS.574

11. ATP:dCDP phosphotransferase (rxn01673_c0), EC 2.7.4.6
   ATP + dCDP <=> ADP + dCTP  (cytosol)
   Genes: bin15.fa_assembly.RAST.CDS.574_mRNA and bin15.fa_assembly.RAST.CDS.574

12. dCTP:cytidine 5'-phosphotransferase (rxn01705_c0), EC 2.7.1.48
   dCTP + Cytidine <=> CMP + H+ + dCDP  (cytosol)
   Genes: bin15.fa_assembly.RAST.CDS.94 and bin15.fa_assembly.RAST.CDS.94_mRNA

13. dGTP:cytidine 5'-phosphotransferase (rxn01510_c0), EC 2.7.1.48
   dGTP + Cytidine <=> CMP + H+ + dGDP  (cytosol)
   Genes: bin15.fa_assembly.RAST.CDS.94 and bin15.fa_assembly.RAST.CDS.94_mRNA

14. dATP:cytidine 5'-phosphotransferase (rxn01128_c0), EC 2.7.1.48
   dATP + Cytidine <=> CMP + H+ + dADP  (cytosol)
   Genes: bin15.fa_assembly.RAST.CDS.94 and bin15.fa_assembly.RAST.CDS.94_mRNA

15. GTP:cytidine 5'-phosphotransferase (rxn00369_c0), EC 2.7.1.-, 2.7.1.48
   GTP + Cytidine => GDP + CMP + H+  (cytosol)
   Genes: bin15.fa_assembly.RAST.CDS.94 and bin15.fa_assembly.RAST.CDS.94_mRNA

16. ATP:deoxycitidine 5'-phosphotransferase (rxn01220_c0), EC 2.7.1.145, 2.7.1.74
   ATP + Deoxycytidine => ADP + H+ + dCMP  (cytosol)
   Genes: bin15.fa_assembly.RAST.CDS.237

17. thymidine:phosphate deoxy-alpha-D-ribosyltransferase (rxn01146_c0), EC 2.4.2.4, 2.4.2.2
   Phosphate + Thymidine <=> Thymine + deoxyribose-1-phosphate  (cytosol)
   Genes: bin15.fa_assembly.RAST.CDS.1043 and bin15.fa_assembly.RAST.CDS.1043_mRNA

18. deoxyuridine:orthophosphate 2-deoxy-D-ribosyltransferase (rxn01799_c0), EC 2.4.2.1, 2.4.2.23, 2.4.2.4, 2.4.2.3
   Phosphate + Deoxyuridine <=> Uracil + deoxyribose-1-phosphate  (cytosol)
   Genes: bin15.fa_assembly.RAST.CDS.1043 and bin15.fa_assembly.RAST.CDS.1043_mRNA

19. uracil hydro-lyase (adding D-ribose 5-phosphate;pseudouridine-5'-phosphate-forming) (rxn00776_c0), EC 4.2.1.70, 3.2.-.-
   Uracil + ribose-5-phosphate => H2O + Pseudouridine 5'-phosphate  (cytosol)
   Genes: bin15.fa_assembly.RAST.CDS.47

20. UMP:diphosphate phospho-alpha-D-ribosyltransferase (rxn00711_c0), EC 2.4.2.9
   Uracil + PRPP => PPi + H+ + UMP  (cytosol)
   Genes: bin15.fa_assembly.RAST.CDS.926 and bin15.fa_assembly.RAST.CDS.926_mRNA

21. Uridine:phosphate alpha-D-ribosyltransferase (rxn01366_c0), EC 2.4.2.2, 2.4.2.3
   Phosphate + Uridine <=> Uracil + Ribose 1-phosphate  (cytosol)
   Genes: bin15.fa_assembly.RAST.CDS.1043 and bin15.fa_assembly.RAST.CDS.1043_mRNA

22. Cytidine:orthophosphate alpha-D-ribosyltransferase (rxn01648_c0), EC 2.4.2.2
   Phosphate + Cytidine <=> Cytosine + Ribose 1-phosphate  (cytosol)
   Genes: bin15.fa_assembly.RAST.CDS.1043 and bin15.fa_assembly.RAST.CDS.1043_mRNA

23. ATP:deoxyuridine 5'-phosphotransferase (rxn01518_c0), EC 2.7.1.21
   ATP + Deoxyuridine => ADP + H+ + dUMP  (cytosol)
   Genes: bin15.fa_assembly.RAST.CDS.677_mRNA and bin15.fa_assembly.RAST.CDS.677

24. 5,10-methylenetetrahydrofolate,NADPH:dUMP C-methyltransferase (rxn04464_c0), EC 2.1.1.148
   5-10-Methylenetetrahydrofolate + dUMP + FADH2 => FAD + H+ + Tetrahydrofolate + dTMP  (cytosol)

25. ATP:dTMP phosphotransferase (rxn01513_c0), EC 2.7.4.13, 2.7.4.12, 2.7.4.9
   ATP + H+ + dTMP => ADP + dTDP  (cytosol)

26. ATP:dTDP phosphotransferase (rxn01512_c0), EC 2.7.4.6
   ATP + dTDP <=> ADP + TTP  (cytosol)
   Genes: bin15.fa_assembly.RAST.CDS.574_mRNA and bin15.fa_assembly.RAST.CDS.574

27. dTTP:uridine 5'-phosphotransferase (rxn01516_c0), EC 2.7.1.48
   Uridine + TTP => H+ + UMP + dTDP  (cytosol)
   Genes: bin15.fa_assembly.RAST.CDS.94 and bin15.fa_assembly.RAST.CDS.94_mRNA

28. dTTP:cytidine 5'-phosphotransferase (rxn01515_c0), EC 2.7.1.48
   TTP + Cytidine => CMP + H+ + dTDP  (cytosol)
   Genes: bin15.fa_assembly.RAST.CDS.94 and bin15.fa_assembly.RAST.CDS.94_mRNA

29. hydrogen-carbonate:L-glutamine amido-ligase (ADP-forming, carbamate-phosphorylating) (rxn00414_c0), EC 6.3.5.5
   H2O + 2 ATP + L-Glutamine + H2CO3 => 2 ADP + Phosphate + L-Glutamate + 2 H+ + Carbamoylphosphate  (cytosol)
   Genes: bin15.fa_assembly.RAST.CDS.1408 and bin15.fa_assembly.RAST.CDS.1409 and bin15.fa_assembly.RAST.CDS.1408_mRNA and bin15.fa_assembly.RAST.CDS.1409_mRNA

30. Carbamoyl-phosphate:L-aspartate carbamoyltransferase (rxn01018_c0), EC 2.1.3.2
   L-Aspartate + Carbamoylphosphate => Phosphate + H+ + N-Carbamoyl-L-aspartate  (cytosol)

31. (S)-Dihydroorotate amidohydrolase (rxn01465_c0), EC 3.5.2.3
   N-Carbamoyl-L-aspartate + H+ => H2O + S-Dihydroorotate  (cytosol)

32. (S)-dihydroorotate:NAD+ oxidoreductase (rxn01361_c0), EC 1.3.1.14, 1.3.3.2
   NAD + S-Dihydroorotate <=> NADH + H+ + Orotate  (cytosol)
   Genes: (bin15.fa_assembly.RAST.CDS.1410 and bin15.fa_assembly.RAST.CDS.1410_mRNA) or (bin15.fa_assembly.RAST.CDS.1411_mRNA and bin15.fa_assembly.RAST.CDS.1411)

33. Orotidine-5'-phosphate:diphosphate phospho-alpha-D-ribosyl-transferase (rxn01362_c0), EC 2.4.2.10
   PRPP + Orotate => PPi + H+ + Orotidylic acid  (cytosol)

34. orotidine-5'-phosphate carboxy-lyase (UMP-forming) (rxn00710_c0), EC 4.1.1.23
   Orotidylic acid + H+ => CO2 + UMP  (cytosol)

35. ATP:cytidine 5'-phosphotransferase (rxn00365_c0), EC 2.7.1.-, 2.7.1.48, 2.7.1.213
   ATP + Cytidine => ADP + CMP + H+  (cytosol)
   Genes: bin15.fa_assembly.RAST.CDS.94 and bin15.fa_assembly.RAST.CDS.94_mRNA

36. ATP:thymidine 5'-phosphotransferase (rxn01143_c0), EC 2.7.1.21
   ATP + Thymidine => ADP + H+ + dTMP  (cytosol)
   Genes: bin15.fa_assembly.RAST.CDS.677_mRNA and bin15.fa_assembly.RAST.CDS.677

37. GTP:uridine 5'-phosphotransferase (rxn00713_c0), EC 2.7.1.48
   GTP + Uridine => GDP + H+ + UMP  (cytosol)
   Genes: bin15.fa_assembly.RAST.CDS.94 and bin15.fa_assembly.RAST.CDS.94_mRNA

38. ATP:uridine 5'-phosphotransferase (rxn00709_c0), EC 2.7.1.48
   ATP + Uridine => ADP + H+ + UMP  (cytosol)
   Genes: bin15.fa_assembly.RAST.CDS.94 and bin15.fa_assembly.RAST.CDS.94_mRNA

39. ATP:UDP phosphotransferase (rxn00117_c0), EC 2.7.4.6
   ATP + UDP <=> ADP + UTP  (cytosol)
   Genes: bin15.fa_assembly.RAST.CDS.574_mRNA and bin15.fa_assembly.RAST.CDS.574

40. Uridine triphosphate pyrophosphohydrolase (rxn00463_c0), EC 3.6.1.8, 3.6.1.19
   H2O + UTP => PPi + 2 H+ + UMP  (cytosol)
   Genes: bin15.fa_assembly.RAST.CDS.1246 and bin15.fa_assembly.RAST.CDS.1246_mRNA

41. UTP:uridine 5'-phosphotransferase (rxn00712_c0), EC 2.7.1.48
   UTP + Uridine => UDP + H+ + UMP  (cytosol)
   Genes: bin15.fa_assembly.RAST.CDS.94 and bin15.fa_assembly.RAST.CDS.94_mRNA

42. UTP:L-glutamine amido-ligase (ADP-forming) (rxn00412_c0), EC 6.3.4.2
   H2O + ATP + L-Glutamine + UTP => ADP + Phosphate + L-Glutamate + CTP + 2 H+  (cytosol)
   Genes: bin15.fa_assembly.RAST.CDS.114 and bin15.fa_assembly.RAST.CDS.114_mRNA

43. ATP:CDP phosphotransferase (rxn00409_c0), EC 2.7.4.6
   ATP + CDP <=> ADP + CTP  (cytosol)
   Genes: bin15.fa_assembly.RAST.CDS.574_mRNA and bin15.fa_assembly.RAST.CDS.574

44. CTP diphosphohydrolase (diphosphate-forming) (rxn00367_c0), EC 3.6.1.8, 3.6.1.65, 3.6.1.-
   H2O + CTP => PPi + CMP + 2 H+  (cytosol)
   Genes: bin15.fa_assembly.RAST.CDS.1246 and bin15.fa_assembly.RAST.CDS.1246_mRNA

45. UTP:ammonia ligase(ADP-forming) (rxn00410_c0), EC 6.3.4.2
   ATP + NH3 + UTP => ADP + Phosphate + CTP + 2 H+  (cytosol)
   Genes: bin15.fa_assembly.RAST.CDS.114 and bin15.fa_assembly.RAST.CDS.114_mRNA

46. UTP:cytidine 5'-phosphotransferase (rxn00368_c0), EC 2.7.1.48
   UTP + Cytidine => UDP + CMP + H+  (cytosol)
   Genes: bin15.fa_assembly.RAST.CDS.94 and bin15.fa_assembly.RAST.CDS.94_mRNA

47. ATP:CMP phosphotransferase (rxn00364_c0), EC 2.7.4.14, 2.7.4.25
   ATP + CMP + H+ => ADP + CDP  (cytosol)

48. 2'-Deoxycytidine diphosphate:oxidized-thioredoxin 2'-oxidoreductase (rxn06076_c0), EC 1.17.4.1
   CDP + trdrd => H2O + dCDP + trdox  (cytosol)
   Genes: bin15.fa_assembly.RAST.CDS.769_mRNA and bin15.fa_assembly.RAST.CDS.771_mRNA and bin15.fa_assembly.RAST.CDS.771 and bin15.fa_assembly.RAST.CDS.769

49. NADPH:oxidized-thioredoxin oxidoreductase (rxn05289_c0), EC 1.6.4.5, 1.8.1.9
   NADPH + H+ + trdox <=> NADP + trdrd  (cytosol)
   Genes: bin15.fa_assembly.RAST.CDS.1292_mRNA and bin15.fa_assembly.RAST.CDS.1292

50. 2'-Deoxyuridine 5'-diphosphate:oxidized-thioredoxin 2'-oxidoreductase (rxn06075_c0), EC 1.17.4.1
   UDP + trdrd => H2O + dUDP + trdox  (cytosol)
   Genes: bin15.fa_assembly.RAST.CDS.769_mRNA and bin15.fa_assembly.RAST.CDS.771_mRNA and bin15.fa_assembly.RAST.CDS.771 and bin15.fa_assembly.RAST.CDS.769